One subsystem of AGORA2 Enterococcus faecalis EnGen0253, a genome-scale metabolic model of Enterococcus faecalis EnGen0253, version 2.01: 117 reactions and 7 genes.

1. 2-methylpropionyl-ACPmalonyl-[acyl-carrier-protein] C-acyltransferase (decarboxylating), EC 2.3.1.41
   2-methylpropionyl-ACP,isobutyryl-ACP + proton + Malonyl-[acyl-carrier protein] -> 4-methyl-3-oxo-pentanoyl-ACP + acyl carrier protein + Carbon dioxide  (cytosol)
   Genes: U9C_RS17625 and (U9C_RS05805 or U9C_RS17600)

2. 4-methyl-3-oxo-pentanoyl-ACPNADP+ oxidoreductase, EC 1.1.1.100
   4-methyl-3-oxo-pentanoyl-ACP + proton + Nicotinamide adenine dinucleotide phosphate - reduced <-> 4-methyl-3-hydroxy-pentanoyl-ACP + Nicotinamide adenine dinucleotide phosphate  (cytosol)
   Genes: U9C_RS17605

3. 3-methylbutanoyl-ACPmalonyl-[acyl-carrier-protein] C-acyltransferase (decarboxylating), EC 2.3.1.41
   3-methylbutanoyl-ACP,isovaleryl-ACP + proton + Malonyl-[acyl-carrier protein] -> 5-methyl-3-oxo-hexanoyl-ACP + acyl carrier protein + Carbon dioxide  (cytosol)
   Genes: U9C_RS17625 and (U9C_RS17600 or U9C_RS05805)

4. 5-methyl-3-oxo-hexanoyl-ACPNADP+ oxidoreductase, EC 1.1.1.100
   5-methyl-3-oxo-hexanoyl-ACP + proton + Nicotinamide adenine dinucleotide phosphate - reduced <-> 5-methyl-3-hydroxy-hexanoyl-ACP + Nicotinamide adenine dinucleotide phosphate  (cytosol)
   Genes: U9C_RS17605

5. 5-methyl-3-hydroxy-hexanoyl-ACP hydro-lyase, EC 4.2.1.59
   5-methyl-3-hydroxy-hexanoyl-ACP -> 5-methyl-trans-hex-2-enoyl-ACP + Water  (cytosol)

6. 5-methyl-trans-hex-2-enoyl-ACPNAD+ oxidoreductase (A-specific), EC 1.3.1.9
   5-methyl-trans-hex-2-enoyl-ACP + proton + Nicotinamide adenine dinucleotide - reduced -> 5-methyl-hexanoyl-ACP + Nicotinamide adenine dinucleotide  (cytosol)
   Genes: U9C_RS05800

7. 5-methyl-hexanoyl-ACPmalonyl-[acyl-carrier-protein] C-acyltransferase (decarboxylating), EC 2.3.1.41
   5-methyl-hexanoyl-ACP + proton + Malonyl-[acyl-carrier protein] -> 7-methyl-3-oxo-octanoyl-ACP + acyl carrier protein + Carbon dioxide  (cytosol)
   Genes: U9C_RS17625 and (U9C_RS17600 or U9C_RS05805)

8. 7-methyl-3-oxo-octanoyl-ACPNADP+ oxidoreductase, EC 1.1.1.100
   7-methyl-3-oxo-octanoyl-ACP + proton + Nicotinamide adenine dinucleotide phosphate - reduced <-> 7-methyl-3-hydroxy-octanoyl-ACP + Nicotinamide adenine dinucleotide phosphate  (cytosol)
   Genes: U9C_RS17605

9. 7-methyl-3-hydroxy-octanoyl-ACP hydro-lyase, EC 4.2.1.59
   7-methyl-3-hydroxy-octanoyl-ACP -> 7-methyl-trans-oct-2-enoyl-ACP + Water  (cytosol)

10. 7-methyl-trans-oct-2-enoyl-ACPNAD+ oxidoreductase (A-specific), EC 1.3.1.9
   7-methyl-trans-oct-2-enoyl-ACP + proton + Nicotinamide adenine dinucleotide - reduced -> 7-methyl-octanoyl-ACP + Nicotinamide adenine dinucleotide  (cytosol)
   Genes: U9C_RS05800

11. 7-methyl-octanoyl-ACPmalonyl-[acyl-carrier-protein] C-acyltransferase (decarboxylating), EC 2.3.1.41
   7-methyl-octanoyl-ACP + proton + Malonyl-[acyl-carrier protein] -> 9-methyl-3-oxo-decanoyl-ACP + acyl carrier protein + Carbon dioxide  (cytosol)
   Genes: U9C_RS17625 and (U9C_RS05805 or U9C_RS17600)

12. 9-methyl-3-oxo-decanoyl-ACPNADP+ oxidoreductase, EC 1.1.1.100
   9-methyl-3-oxo-decanoyl-ACP + proton + Nicotinamide adenine dinucleotide phosphate - reduced <-> 9-methyl-3-hydroxy-decanoyl-ACP + Nicotinamide adenine dinucleotide phosphate  (cytosol)
   Genes: U9C_RS17605

13. 9-methyl-3-hydroxy-decanoyl-ACP hydro-lyase, EC 4.2.1.59
   9-methyl-3-hydroxy-decanoyl-ACP -> 9-methyl-trans-dec-2-enoyl-ACP + Water  (cytosol)

14. 9-methyl-trans-dec-2-enoyl-ACPNAD+ oxidoreductase (A-specific), EC 1.3.1.9
   9-methyl-trans-dec-2-enoyl-ACP + proton + Nicotinamide adenine dinucleotide - reduced -> 9-methyl-decanoyl-ACP + Nicotinamide adenine dinucleotide  (cytosol)
   Genes: U9C_RS05800

15. 9-methyl-decanoyl-ACPmalonyl-[acyl-carrier-protein] C-acyltransferase (decarboxylating), EC 2.3.1.41
   9-methyl-decanoyl-ACP + proton + Malonyl-[acyl-carrier protein] -> 11-methyl-3-oxo-dodecanoyl-ACP + acyl carrier protein + Carbon dioxide  (cytosol)
   Genes: (U9C_RS05805 or U9C_RS17600) and U9C_RS17625

16. 11-methyl-3-oxo-dodecanoyl-ACPNADP+ oxidoreductase, EC 1.1.1.100
   11-methyl-3-oxo-dodecanoyl-ACP + proton + Nicotinamide adenine dinucleotide phosphate - reduced <-> 11-methyl-3-hydroxy-dodecanoyl-ACP + Nicotinamide adenine dinucleotide phosphate  (cytosol)
   Genes: U9C_RS17605

17. 11-methyl-3-hydroxy-dodecanoyl-ACP hydro-lyase, EC 4.2.1.59
   11-methyl-3-hydroxy-dodecanoyl-ACP -> 11-methyl-trans-dodec-2-enoyl-ACP + Water  (cytosol)

18. 11-methyl-trans-dodec-2-enoyl-ACPNAD+ oxidoreductase (A-specific), EC 1.3.1.9
   11-methyl-trans-dodec-2-enoyl-ACP + proton + Nicotinamide adenine dinucleotide - reduced -> 11-methyl-dodecanoyl-ACP + Nicotinamide adenine dinucleotide  (cytosol)
   Genes: U9C_RS05800

19. 11-methyl-dodecanoyl-ACPmalonyl-[acyl-carrier-protein] C-acyltransferase (decarboxylating), EC 2.3.1.41
   11-methyl-dodecanoyl-ACP + proton + Malonyl-[acyl-carrier protein] -> 13-methyl-3-oxo-tetra-decanoyl-ACP + acyl carrier protein + Carbon dioxide  (cytosol)
   Genes: (U9C_RS17600 or U9C_RS05805) and U9C_RS17625

20. 13-methyl-3-oxo-tetra-decanoyl-ACPNADP+ oxidoreductase, EC 1.1.1.100
   13-methyl-3-oxo-tetra-decanoyl-ACP + proton + Nicotinamide adenine dinucleotide phosphate - reduced <-> 13-methyl-3-hydroxy-tetra-decanoyl-ACP + Nicotinamide adenine dinucleotide phosphate  (cytosol)
   Genes: U9C_RS17605

21. 13-methyl-3-hydroxy-tetra-decanoyl-ACP hydro-lyase, EC 4.2.1.59
   13-methyl-3-hydroxy-tetra-decanoyl-ACP -> 13-methyl-trans-tetra-dec-2-enoyl-ACP + Water  (cytosol)

22. 13-methyl-trans-tetra-dec-2-enoyl-ACPNAD+ oxidoreductase (A-specific), EC 1.3.1.9
   13-methyl-trans-tetra-dec-2-enoyl-ACP + proton + Nicotinamide adenine dinucleotide - reduced -> 13-methyl-tetra-decanoyl-ACP + Nicotinamide adenine dinucleotide  (cytosol)
   Genes: U9C_RS05800

23. 13-methyl-tetra-decanoyl-ACPmalonyl-[acyl-carrier-protein] C-acyltransferase (decarboxylating), EC 2.3.1.41
   13-methyl-tetra-decanoyl-ACP + proton + Malonyl-[acyl-carrier protein] -> 15-methyl-3-oxo-hexa-decanoyl-ACP + acyl carrier protein + Carbon dioxide  (cytosol)
   Genes: U9C_RS17625 and (U9C_RS05805 or U9C_RS17600)

24. 15-methyl-3-oxo-hexa-decanoyl-ACPNADP+ oxidoreductase, EC 1.1.1.100
   15-methyl-3-oxo-hexa-decanoyl-ACP + proton + Nicotinamide adenine dinucleotide phosphate - reduced <-> 15-methyl-3-hydroxy-hexa-decanoyl-ACP + Nicotinamide adenine dinucleotide phosphate  (cytosol)
   Genes: U9C_RS17605

25. 15-methyl-3-hydroxy-hexa-decanoyl-ACP hydro-lyase, EC 4.2.1.59
   15-methyl-3-hydroxy-hexa-decanoyl-ACP -> 15-methyl-trans-hexa-dec-2-enoyl-ACP + Water  (cytosol)

26. 15-methyl-trans-hexa-dec-2-enoyl-ACPNAD+ oxidoreductase (A-specific), EC 1.3.1.9
   15-methyl-trans-hexa-dec-2-enoyl-ACP + proton + Nicotinamide adenine dinucleotide - reduced -> 15-methyl-hexa-decanoyl-ACP + Nicotinamide adenine dinucleotide  (cytosol)
   Genes: U9C_RS05800

27. 4-methyl-3-oxo-hexanoyl-ACPmalonyl-[acyl-carrier-protein] C-acyltransferase (decarboxylating), EC 2.3.1.41
   2-methylbutanoyl-ACP,2-methylbutyryl-ACP + proton + Malonyl-[acyl-carrier protein] -> 4-methyl-3-oxo-hexanoyl-ACP + acyl carrier protein + Carbon dioxide  (cytosol)
   Genes: (U9C_RS17600 or U9C_RS05805) and U9C_RS17625

28. 4-methyl-3-oxo-hexanoyl-ACPNADP+ oxidoreductase, EC 1.1.1.100
   4-methyl-3-oxo-hexanoyl-ACP + proton + Nicotinamide adenine dinucleotide phosphate - reduced <-> 4-methyl-3-hydroxy-hexanoyl-ACP + Nicotinamide adenine dinucleotide phosphate  (cytosol)
   Genes: U9C_RS17605

29. 4-methyl-3-hydroxy-hexanoyl-ACP hydro-lyase, EC 4.2.1.59
   4-methyl-3-hydroxy-hexanoyl-ACP -> 4-methyl-trans-hex-2-enoyl-ACP + Water  (cytosol)

30. 4-methyl-trans-hex-2-enoyl-ACPNAD+ oxidoreductase (A-specific), EC 1.3.1.9
   4-methyl-trans-hex-2-enoyl-ACP + proton + Nicotinamide adenine dinucleotide - reduced -> 4-methyl-hexanoyl-ACP + Nicotinamide adenine dinucleotide  (cytosol)
   Genes: U9C_RS05800

31. 4-methyl-hexanoyl-ACPmalonyl-[acyl-carrier-protein] C-acyltransferase (decarboxylating), EC 2.3.1.41
   4-methyl-hexanoyl-ACP + proton + Malonyl-[acyl-carrier protein] -> 6-methyl-3-oxo-octanoyl-ACP + acyl carrier protein + Carbon dioxide  (cytosol)
   Genes: (U9C_RS05805 or U9C_RS17600) and U9C_RS17625

32. 6-methyl-3-oxo-octanoyl-ACPNADP+ oxidoreductase, EC 1.1.1.100
   6-methyl-3-oxo-octanoyl-ACP + proton + Nicotinamide adenine dinucleotide phosphate - reduced <-> 6-methyl-3-hydroxy-octanoyl-ACP + Nicotinamide adenine dinucleotide phosphate  (cytosol)
   Genes: U9C_RS17605

33. 6-methyl-3-hydroxy-octanoyl-ACP hydro-lyase, EC 4.2.1.59
   6-methyl-3-hydroxy-octanoyl-ACP -> 6-methyl-trans-oct-2-enoyl-ACP + Water  (cytosol)

34. 6-methyl-trans-oct-2-enoyl-ACPNAD+ oxidoreductase (A-specific), EC 1.3.1.9
   6-methyl-trans-oct-2-enoyl-ACP + proton + Nicotinamide adenine dinucleotide - reduced -> 6-methyl-octanoyl-ACP + Nicotinamide adenine dinucleotide  (cytosol)
   Genes: U9C_RS05800

35. 6-methyl-octanoyl-ACPmalonyl-[acyl-carrier-protein] C-acyltransferase (decarboxylating), EC 2.3.1.41
   6-methyl-octanoyl-ACP + proton + Malonyl-[acyl-carrier protein] -> 8-methyl-3-oxo-decanoyl-ACP + acyl carrier protein + Carbon dioxide  (cytosol)
   Genes: (U9C_RS17600 or U9C_RS05805) and U9C_RS17625

36. 8-methyl-3-oxo-decanoyl-ACPNADP+ oxidoreductase, EC 1.1.1.100
   8-methyl-3-oxo-decanoyl-ACP + proton + Nicotinamide adenine dinucleotide phosphate - reduced <-> 8-methyl-3-hydroxy-decanoyl-ACP + Nicotinamide adenine dinucleotide phosphate  (cytosol)
   Genes: U9C_RS17605

37. 8-methyl-3-hydroxy-decanoyl-ACP hydro-lyase, EC 4.2.1.59
   8-methyl-3-hydroxy-decanoyl-ACP -> 8-methyl-trans-dec-2-enoyl-ACP + Water  (cytosol)

38. 8-methyl-trans-dec-2-enoyl-ACPNAD+ oxidoreductase (A-specific), EC 1.3.1.9
   8-methyl-trans-dec-2-enoyl-ACP + proton + Nicotinamide adenine dinucleotide - reduced -> 8-methyl-decanoyl-ACP + Nicotinamide adenine dinucleotide  (cytosol)
   Genes: U9C_RS05800

39. 8-methyl-decanoyl-ACPmalonyl-[acyl-carrier-protein] C-acyltransferase (decarboxylating), EC 2.3.1.41
   8-methyl-decanoyl-ACP + proton + Malonyl-[acyl-carrier protein] -> 10-methyl-3-oxo-dodecanoyl-ACP + acyl carrier protein + Carbon dioxide  (cytosol)
   Genes: U9C_RS17625 and (U9C_RS17600 or U9C_RS05805)

40. 10-methyl-3-oxo-dodecanoyl-ACPNADP+ oxidoreductase, EC 1.1.1.100
   10-methyl-3-oxo-dodecanoyl-ACP + proton + Nicotinamide adenine dinucleotide phosphate - reduced <-> 10-methyl-3-hydroxy-dodecanoyl-ACP + Nicotinamide adenine dinucleotide phosphate  (cytosol)
   Genes: U9C_RS17605

41. 10-methyl-3-hydroxy-dodecanoyl-ACP hydro-lyase, EC 4.2.1.59
   10-methyl-3-hydroxy-dodecanoyl-ACP -> 10-methyl-trans-dodec-2-enoyl-ACP + Water  (cytosol)

42. 10-methyl-trans-dodec-2-enoyl-ACPNAD+ oxidoreductase (A-specific), EC 1.3.1.9
   10-methyl-trans-dodec-2-enoyl-ACP + proton + Nicotinamide adenine dinucleotide - reduced -> 10-methyl-dodecanoyl-ACP + Nicotinamide adenine dinucleotide  (cytosol)
   Genes: U9C_RS05800

43. 10-methyl-dodecanoyl-ACPmalonyl-[acyl-carrier-protein] C-acyltransferase (decarboxylating), EC 2.3.1.41
   10-methyl-dodecanoyl-ACP + proton + Malonyl-[acyl-carrier protein] -> 12-methyl-3-oxo-tetra-decanoyl-ACP + acyl carrier protein + Carbon dioxide  (cytosol)
   Genes: (U9C_RS05805 or U9C_RS17600) and U9C_RS17625

44. 12-methyl-3-oxo-tetra-decanoyl-ACPNADP+ oxidoreductase, EC 1.1.1.100
   12-methyl-3-oxo-tetra-decanoyl-ACP + proton + Nicotinamide adenine dinucleotide phosphate - reduced <-> 12-methyl-3-hydroxy-tetra-decanoyl-ACP + Nicotinamide adenine dinucleotide phosphate  (cytosol)
   Genes: U9C_RS17605

45. 12-methyl-3-hydroxy-tetra-decanoyl-ACP hydro-lyase, EC 4.2.1.59
   12-methyl-3-hydroxy-tetra-decanoyl-ACP -> 12-methyl-trans-tetra-dec-2-enoyl-ACP + Water  (cytosol)

46. 12-methyl-trans-tetra-dec-2-enoyl-ACPNAD+ oxidoreductase (A-specific), EC 1.3.1.9
   12-methyl-trans-tetra-dec-2-enoyl-ACP + proton + Nicotinamide adenine dinucleotide - reduced -> 12-methyl-tetra-decanoyl-ACP + Nicotinamide adenine dinucleotide  (cytosol)
   Genes: U9C_RS05800

47. 12-methyl-tetra-decanoyl-ACPmalonyl-[acyl-carrier-protein] C-acyltransferase (decarboxylating), EC 2.3.1.41
   12-methyl-tetra-decanoyl-ACP + proton + Malonyl-[acyl-carrier protein] -> 14-methyl-3-oxo-hexa-decanoyl-ACP + acyl carrier protein + Carbon dioxide  (cytosol)
   Genes: U9C_RS17625 and (U9C_RS17600 or U9C_RS05805)

48. 14-methyl-3-oxo-hexa-decanoyl-ACPNADP+ oxidoreductase, EC 1.1.1.100
   14-methyl-3-oxo-hexa-decanoyl-ACP + proton + Nicotinamide adenine dinucleotide phosphate - reduced <-> 14-methyl-3-hydroxy-hexa-decanoyl-ACP + Nicotinamide adenine dinucleotide phosphate  (cytosol)
   Genes: U9C_RS17605

49. 14-methyl-3-hydroxy-hexa-decanoyl-ACP hydro-lyase, EC 4.2.1.59
   14-methyl-3-hydroxy-hexa-decanoyl-ACP -> 14-methyl-trans-hexa-dec-2-enoyl-ACP + Water  (cytosol)

50. 14-methyl-trans-hexa-dec-2-enoyl-ACPNAD+ oxidoreductase (A-specific), EC 1.3.1.9
   14-methyl-trans-hexa-dec-2-enoyl-ACP + proton + Nicotinamide adenine dinucleotide - reduced -> 14-methyl-hexa-decanoyl-ACP + Nicotinamide adenine dinucleotide  (cytosol)
   Genes: U9C_RS05800

51. 10-methyl-trans-undec-2-enoyl-ACPNAD+ oxidoreductase (A-specific), EC 1.3.1.9
   10-methyl-trans-undec-2-enoyl-ACP + proton + Nicotinamide adenine dinucleotide - reduced -> 10-methyl-undecanoyl-ACP + Nicotinamide adenine dinucleotide  (cytosol)
   Genes: U9C_RS05800

52. 10-methyl-undecanoyl-ACPmalonyl-[acyl-carrier-protein] C-acyltransferase (decarboxylating), EC 2.3.1.41
   10-methyl-undecanoyl-ACP + proton + Malonyl-[acyl-carrier protein] -> 12-methyl-3-oxo-tridecanoyl-ACP + acyl carrier protein + Carbon dioxide  (cytosol)
   Genes: U9C_RS17625 and (U9C_RS05805 or U9C_RS17600)

53. 12-methyl-3-oxo-tridecanoyl-ACPNADP+ oxidoreductase, EC 1.1.1.100
   12-methyl-3-oxo-tridecanoyl-ACP + proton + Nicotinamide adenine dinucleotide phosphate - reduced <-> 12-methyl-3-hydroxy-tridecanoyl-ACP + Nicotinamide adenine dinucleotide phosphate  (cytosol)
   Genes: U9C_RS17605

54. 12-methyl-trans-tridec-2-enoyl-ACPNAD+ oxidoreductase (A-specific), EC 1.3.1.9
   12-methyl-trans-tridec-2-enoyl-ACP + proton + Nicotinamide adenine dinucleotide - reduced -> 12-methyl-tridecanoyl-ACP + Nicotinamide adenine dinucleotide  (cytosol)
   Genes: U9C_RS05800

55. 12-methyl-tridecanoyl-ACPmalonyl-[acyl-carrier-protein] C-acyltransferase (decarboxylating), EC 2.3.1.41
   12-methyl-tridecanoyl-ACP + proton + Malonyl-[acyl-carrier protein] -> 14-methyl-3-oxo-pentadecanoyl-ACP + acyl carrier protein + Carbon dioxide  (cytosol)
   Genes: (U9C_RS17600 or U9C_RS05805) and U9C_RS17625

56. 14-methyl-3-oxo-pentadecanoyl-ACPNADP+ oxidoreductase, EC 1.1.1.100
   14-methyl-3-oxo-pentadecanoyl-ACP + proton + Nicotinamide adenine dinucleotide phosphate - reduced <-> 14-methyl-3-hydroxy-pentadecanoyl-ACP + Nicotinamide adenine dinucleotide phosphate  (cytosol)
   Genes: U9C_RS17605

57. 14-methyl-trans-pentadec-2-enoyl-ACPNAD+ oxidoreductase (A-specific), EC 1.3.1.9
   14-methyl-trans-pentadec-2-enoyl-ACP + proton + Nicotinamide adenine dinucleotide - reduced -> 14-methyl-pentadecanoyl-ACP + Nicotinamide adenine dinucleotide  (cytosol)
   Genes: U9C_RS05800

58. 4-methyl-trans-pent-2-enoyl-ACPNAD+ oxidoreductase (A-specific), EC 1.3.1.9
   4-methyl-trans-pent-2-enoyl-ACP + proton + Nicotinamide adenine dinucleotide - reduced -> 4-methyl-pentanoyl-ACP + Nicotinamide adenine dinucleotide  (cytosol)
   Genes: U9C_RS05800

59. 4-methyl-pentanoyl-ACPmalonyl-[acyl-carrier-protein] C-acyltransferase (decarboxylating), EC 2.3.1.41
   4-methyl-pentanoyl-ACP + proton + Malonyl-[acyl-carrier protein] -> 6-methyl-3-oxo-heptanoyl-ACP + acyl carrier protein + Carbon dioxide  (cytosol)
   Genes: U9C_RS17625 and (U9C_RS05805 or U9C_RS17600)

60. 6-methyl-3-oxo-heptanoyl-ACPNADP+ oxidoreductase, EC 1.1.1.100
   6-methyl-3-oxo-heptanoyl-ACP + proton + Nicotinamide adenine dinucleotide phosphate - reduced <-> 6-methyl-3-hydroxy-heptanoyl-ACP + Nicotinamide adenine dinucleotide phosphate  (cytosol)
   Genes: U9C_RS17605

61. 6-methyl-trans-hept-2-enoyl-ACPNAD+ oxidoreductase (A-specific), EC 1.3.1.9
   6-methyl-trans-hept-2-enoyl-ACP + proton + Nicotinamide adenine dinucleotide - reduced -> 6-methyl-heptanoyl-ACP + Nicotinamide adenine dinucleotide  (cytosol)
   Genes: U9C_RS05800

62. 6-methyl-heptanoyl-ACPmalonyl-[acyl-carrier-protein] C-acyltransferase (decarboxylating), EC 2.3.1.41
   6-methyl-heptanoyl-ACP + proton + Malonyl-[acyl-carrier protein] -> 8-methyl-3-oxo-nonanoyl-ACP + acyl carrier protein + Carbon dioxide  (cytosol)
   Genes: U9C_RS17625 and (U9C_RS17600 or U9C_RS05805)

63. 8-methyl-3-oxo-nonanoyl-ACPNADP+ oxidoreductase, EC 1.1.1.100
   8-methyl-3-oxo-nonanoyl-ACP + proton + Nicotinamide adenine dinucleotide phosphate - reduced <-> 8-methyl-3-hydroxy-nonanoyl-ACP + Nicotinamide adenine dinucleotide phosphate  (cytosol)
   Genes: U9C_RS17605

64. 8-methyl-trans-non-2-enoyl-ACPNAD+ oxidoreductase (A-specific), EC 1.3.1.9
   8-methyl-trans-non-2-enoyl-ACP + proton + Nicotinamide adenine dinucleotide - reduced -> 8-methyl-nonanoyl-ACP + Nicotinamide adenine dinucleotide  (cytosol)
   Genes: U9C_RS05800

65. 8-methyl-nonanoyl-ACPmalonyl-[acyl-carrier-protein] C-acyltransferase (decarboxylating), EC 2.3.1.41
   8-methyl-nonanoyl-ACP + proton + Malonyl-[acyl-carrier protein] -> 10-methyl-3-oxo-undecanoyl-ACP + acyl carrier protein + Carbon dioxide  (cytosol)
   Genes: (U9C_RS17600 or U9C_RS05805) and U9C_RS17625

66. 10-methyl-3-oxo-undecanoyl-ACPNADP+ oxidoreductase, EC 1.1.1.100
   10-methyl-3-oxo-undecanoyl-ACP + proton + Nicotinamide adenine dinucleotide phosphate - reduced <-> 10-methyl-3-hydroxy-undecanoyl-ACP + Nicotinamide adenine dinucleotide phosphate  (cytosol)
   Genes: U9C_RS17605

67. 3-hydroxyacyl-CoA dehydratase (3-hydroxybutanoyl-CoA), EC 4.2.1.17
   (S)-3-hydroxybutanoyl-CoA(4-) <-> crotonoyl-CoA(4-) + Water  (cytosol)
   Genes: WP_002357164.1

68. 3-hydroxyacyl-CoA dehydratase (3-hydroxyisobutyryl-CoA), EC 4.2.1.17
   2-Methylprop-2-enoyl-CoA + Water -> (S)-3-Hydroxyisobutyryl-CoA  (cytosol)
   Genes: WP_002357164.1

69. 3-hydroxyacyl-CoA dehydratase (3-hydroxyoctanoyl-CoA), EC 4.2.1.17
   (S)-3-Hydroxyoctanoyl-CoA <-> Water + trans-Oct-2-enoyl-CoA  (cytosol)
   Genes: WP_002357164.1

70. 3-hydroxyacyl-CoA dehydratase (3-hydroxydecanoyl-CoA), EC 4.2.1.17
   (S)-3-Hydroxydecanoyl-CoA <-> trans-Dec-2-enoyl-CoA + Water  (cytosol)
   Genes: WP_002357164.1

71. 3-hydroxyacyl-CoA dehydratase (3-hydroxydodecanoyl-CoA), EC 4.2.1.17
   (S)-3-Hydroxydodecanoyl-CoA <-> trans-Dodec-2-enoyl-CoA + Water  (cytosol)
   Genes: WP_002357164.1

72. 3-hydroxyacyl-CoA dehydratase (3-hydroxytetradecanoyl-CoA), EC 4.2.1.17
   (S)-3-Hydroxytetradecanoyl-CoA <-> Water + trans-Tetradec-2-enoyl-CoA  (cytosol)
   Genes: WP_002357164.1

73. 3-hydroxyacyl-CoA dehydratase (3-hydroxyhexadecanoyl-CoA), EC 4.2.1.17
   (S)-3-Hydroxyhexadecanoyl-CoA <-> Water + trans-Hexadec-2-enoyl-CoA  (cytosol)
   Genes: WP_002357164.1

74. 2-Methylprop-2-enoyl-CoA (2-Methylbut-2-enoyl-CoA), EC 4.2.1.17
   2-methylcrotonoyl-CoA(4-) + Water <-> (2S,3S)-3-hydroxy-2-methylbutanoyl-CoA(4-)  (cytosol)
   Genes: WP_002357164.1

75. Fatty-Acid- Coenzyme A Ligase (Tetradecanoate), EC 6.2.1.3
   ATP + Coenzyme A + tetradecanoate (n-C14:0) -> AMP + Diphosphate + Tetradecanoyl-CoA (n-C14:0CoA)  (cytosol)
   Genes: U9C_RS06350

76. C160 Fatty Acid Activation, EC 6.2.1.3
   ATP + Coenzyme A + Hexadecanoate (n-C16:0) -> AMP + Palmitoyl-CoA (n-C16:0CoA) + Diphosphate  (cytosol)
   Genes: U9C_RS06350

77. Fatty-Acid- Coenzyme A Ligase (Hexadecenoate)
   ATP + Coenzyme A + Hexadecenoate (n-C16:1) <-> AMP + Hexadecenoyl-CoA (n-C16:1CoA) + Diphosphate  (cytosol)
   Genes: U9C_RS06350

78. C180 Fatty Acid Activation, EC 6.2.1.3
   ATP + Coenzyme A + octadecanoate (n-C18:0) -> AMP + Diphosphate + Stearoyl-CoA (n-C18:0CoA)  (cytosol)
   Genes: U9C_RS06350

79. C181 Fatty Acid Activation, EC 6.2.1.3
   ATP + Coenzyme A + octadecenoate (n-C18:1) -> AMP + Octadecenoyl-CoA (n-C18:1CoA) + Diphosphate  (cytosol)
   Genes: U9C_RS06350

80. fatty-acid--CoA ligase (ANTEISO15), EC 6.2.1.3
   ATP + Coenzyme A + Fatty acid (Anteiso-C15:0) <-> fa4coa,Anteiso-C15:0 CoA Anteisopentadecanoyl-CoA + AMP + Diphosphate  (cytosol)
   Genes: U9C_RS06350

81. fatty-acid--CoA ligase (ANTEISO17), EC 6.2.1.3
   ATP + Coenzyme A + Fatty acid (Anteiso-C17:0) <-> fa12coa,Anteiso-C17:0 CoA Anteisoheptadecanoyl-CoA + AMP + Diphosphate  (cytosol)
   Genes: U9C_RS06350

82. fatty-acid--CoA ligase (ISO14), EC 6.2.1.3
   ATP + Coenzyme A + Fatty acid (Iso-C14:0) <-> AMP + fa1coa,Iso-C14:0 CoA Isotetradecanoyl-CoA + Diphosphate  (cytosol)
   Genes: U9C_RS06350

83. fatty-acid--CoA ligase (ISO15), EC 6.2.1.3
   ATP + Coenzyme A + Fatty acid (Iso-C15:0) <-> AMP + fa3coa,Iso-C15:0 CoA Isopentadecanoyl-CoA + Diphosphate  (cytosol)
   Genes: U9C_RS06350

84. fatty-acid--CoA ligase (ISO16), EC 6.2.1.3
   ATP + Coenzyme A + Fatty acid (iso-C16:0) <-> AMP + fa6coa,Iso-C16:0 CoA Isohexadecanoyl-CoA + Diphosphate  (cytosol)
   Genes: U9C_RS06350

85. fatty-acid--CoA ligase (ISO17), EC 6.2.1.3
   ATP + Coenzyme A + Fatty acid (Iso-C17:0) <-> AMP + fa11coa, Iso-C17:0 CoA Isoheptadecanoyl-CoA + Diphosphate  (cytosol)
   Genes: U9C_RS06350

86. beta-ketoacyl-ACP synthase, EC 2.3.1.41
   Acetyl-ACP + proton + Malonyl-[acyl-carrier protein] -> acyl carrier protein + Acetoacetyl-ACP + Carbon dioxide  (cytosol)
   Genes: U9C_RS17625 and (U9C_RS17600 or U9C_RS05805)

87. 3-oxoacyl-[acyl-carrier-protein] reductase (n-C4:0), EC 1.1.1.100
   Acetoacetyl-ACP + proton + Nicotinamide adenine dinucleotide phosphate - reduced <-> (3R)-3-Hydroxyacyl-[acyl-carrier protein] + Nicotinamide adenine dinucleotide phosphate  (cytosol)
   Genes: U9C_RS17605

88. 3-hydroxyacyl-[acyl-carrier-protein] dehydratase (n-C4:0), EC 4.2.1.59
   (3R)-3-Hydroxyacyl-[acyl-carrier protein] -> But-2-enoyl-[acyl-carrier protein] + Water  (cytosol)

89. enoyl-[acyl-carrier-protein] reductase (NADH) (n-C4:0), EC 1.3.1.9
   But-2-enoyl-[acyl-carrier protein] + proton + Nicotinamide adenine dinucleotide - reduced -> Butyryl-ACP (n-C4:0ACP) + Nicotinamide adenine dinucleotide  (cytosol)
   Genes: U9C_RS05800

90. 3-oxoacyl-[acyl-carrier-protein] synthase (n-C6:0), EC 2.3.1.41
   Butyryl-ACP (n-C4:0ACP) + proton + Malonyl-[acyl-carrier protein] -> 3-Oxohexanoyl-[acyl-carrier protein] + acyl carrier protein + Carbon dioxide  (cytosol)
   Genes: (U9C_RS17600 or U9C_RS05805) and U9C_RS17625

91. 3-oxoacyl-[acyl-carrier-protein] reductase (n-C6:0), EC 1.1.1.100
   3-Oxohexanoyl-[acyl-carrier protein] + proton + Nicotinamide adenine dinucleotide phosphate - reduced <-> (R)-3-Hydroxyhexanoyl-[acyl-carrier protein] + Nicotinamide adenine dinucleotide phosphate  (cytosol)
   Genes: U9C_RS17605

92. 3-hydroxyacyl-[acyl-carrier-protein] dehydratase (n-C6:0), EC 4.2.1.59
   (R)-3-Hydroxyhexanoyl-[acyl-carrier protein] -> Water + trans-Hex-2-enoyl-[acyl-carrier protein]  (cytosol)

93. enoyl-[acyl-carrier-protein] reductase (NADH) (n-C6:0), EC 1.3.1.9
   proton + Nicotinamide adenine dinucleotide - reduced + trans-Hex-2-enoyl-[acyl-carrier protein] -> Hexanoyl-ACP (n-C6:0ACP) + Nicotinamide adenine dinucleotide  (cytosol)
   Genes: U9C_RS05800

94. 3-oxoacyl-[acyl-carrier-protein] synthase (n-C8:0), EC 2.3.1.41
   proton + Hexanoyl-ACP (n-C6:0ACP) + Malonyl-[acyl-carrier protein] -> 3-Oxooctanoyl-[acyl-carrier protein] + acyl carrier protein + Carbon dioxide  (cytosol)
   Genes: U9C_RS17625 and (U9C_RS17600 or U9C_RS05805)

95. 3-oxoacyl-[acyl-carrier-protein] reductase (n-C8:0), EC 1.1.1.100
   3-Oxooctanoyl-[acyl-carrier protein] + proton + Nicotinamide adenine dinucleotide phosphate - reduced <-> (R)-3-Hydroxyoctanoyl-[acyl-carrier protein] + Nicotinamide adenine dinucleotide phosphate  (cytosol)
   Genes: U9C_RS17605

96. 3-hydroxyacyl-[acyl-carrier-protein] dehydratase (n-C8:0), EC 4.2.1.59
   (R)-3-Hydroxyoctanoyl-[acyl-carrier protein] -> Water + trans-Oct-2-enoyl-[acyl-carrier protein]  (cytosol)

97. enoyl-[acyl-carrier-protein] reductase (NADH) (n-C8:0), EC 1.3.1.9
   proton + Nicotinamide adenine dinucleotide - reduced + trans-Oct-2-enoyl-[acyl-carrier protein] -> Nicotinamide adenine dinucleotide + Octanoyl-ACP (n-C8:0ACP)  (cytosol)
   Genes: U9C_RS05800

98. 3-oxoacyl-[acyl-carrier-protein] synthase (n-C10:0), EC 2.3.1.41
   proton + Malonyl-[acyl-carrier protein] + Octanoyl-ACP (n-C8:0ACP) -> 3-Oxodecanoyl-[acyl-carrier protein] + acyl carrier protein + Carbon dioxide  (cytosol)
   Genes: U9C_RS17625 and (U9C_RS17600 or U9C_RS05805)

99. 3-oxoacyl-[acyl-carrier-protein] reductase (n-C10:0), EC 1.1.1.100
   3-Oxodecanoyl-[acyl-carrier protein] + proton + Nicotinamide adenine dinucleotide phosphate - reduced <-> (R)-3-Hydroxydecanoyl-[acyl-carrier protein] + Nicotinamide adenine dinucleotide phosphate  (cytosol)
   Genes: U9C_RS17605

100. 3-hydroxyacyl-[acyl-carrier-protein] dehydratase (n-C10:0), EC 4.2.1.59
   (R)-3-Hydroxydecanoyl-[acyl-carrier protein] -> Water + trans-Dec-2-enoyl-[acyl-carrier protein]  (cytosol)

101. enoyl-[acyl-carrier-protein] reductase (NADH) (n-C10:0), EC 1.3.1.9
   proton + Nicotinamide adenine dinucleotide - reduced + trans-Dec-2-enoyl-[acyl-carrier protein] -> Decanoyl-ACP (n-C10:0ACP) + Nicotinamide adenine dinucleotide  (cytosol)
   Genes: U9C_RS05800

102. 3-oxoacyl-[acyl-carrier-protein] synthase (n-C12:0), EC 2.3.1.41
   Decanoyl-ACP (n-C10:0ACP) + proton + Malonyl-[acyl-carrier protein] -> 3-Oxododecanoyl-[acyl-carrier protein] + acyl carrier protein + Carbon dioxide  (cytosol)
   Genes: (U9C_RS05805 or U9C_RS17600) and U9C_RS17625

103. 3-oxoacyl-[acyl-carrier-protein] reductase (n-C12:0), EC 1.1.1.100
   3-Oxododecanoyl-[acyl-carrier protein] + proton + Nicotinamide adenine dinucleotide phosphate - reduced <-> (R)-3-Hydroxydodecanoyl-[acyl-carrier protein] + Nicotinamide adenine dinucleotide phosphate  (cytosol)
   Genes: U9C_RS17605

104. 3-hydroxyacyl-[acyl-carrier-protein] dehydratase (n-C12:0), EC 4.2.1.59
   (R)-3-Hydroxydodecanoyl-[acyl-carrier protein] -> Water + trans-Dodec-2-enoyl-[acyl-carrier protein]  (cytosol)

105. enoyl-[acyl-carrier-protein] reductase (NADH) (n-C12:0), EC 1.3.1.9
   proton + Nicotinamide adenine dinucleotide - reduced + trans-Dodec-2-enoyl-[acyl-carrier protein] -> Dodecanoyl-ACP (n-C12:0ACP) + Nicotinamide adenine dinucleotide  (cytosol)
   Genes: U9C_RS05800

106. 3-oxoacyl-[acyl-carrier-protein] synthase (n-C14:0), EC 2.3.1.41
   Dodecanoyl-ACP (n-C12:0ACP) + proton + Malonyl-[acyl-carrier protein] -> 3-Oxotetradecanoyl-[acyl-carrier protein] + acyl carrier protein + Carbon dioxide  (cytosol)
   Genes: (U9C_RS17600 or U9C_RS05805) and U9C_RS17625

107. 3-oxoacyl-[acyl-carrier-protein] reductase (n-C14:0), EC 1.1.1.100
   3-Oxotetradecanoyl-[acyl-carrier protein] + proton + Nicotinamide adenine dinucleotide phosphate - reduced <-> (R)-3-Hydroxytetradecanoyl-[acyl-carrier protein] + Nicotinamide adenine dinucleotide phosphate  (cytosol)
   Genes: U9C_RS17605

108. 3-hydroxyacyl-[acyl-carrier-protein] dehydratase (n-C14:0), EC 4.2.1.59
   (R)-3-Hydroxytetradecanoyl-[acyl-carrier protein] -> Water + trans-Tetradec-2-enoyl-[acyl-carrier protein]  (cytosol)

109. enoyl-[acyl-carrier-protein] reductase (NADH) (n-C14:0), EC 1.3.1.9
   proton + Nicotinamide adenine dinucleotide - reduced + trans-Tetradec-2-enoyl-[acyl-carrier protein] -> Myristoyl-ACP (n-C14:0ACP) + Nicotinamide adenine dinucleotide  (cytosol)
   Genes: U9C_RS05800

110. 3-oxoacyl-[acyl-carrier-protein] synthase (n-C16:0), EC 2.3.1.41
   proton + Malonyl-[acyl-carrier protein] + Myristoyl-ACP (n-C14:0ACP) -> 3-Oxohexadecanoyl-[acyl-carrier protein] + acyl carrier protein + Carbon dioxide  (cytosol)
   Genes: U9C_RS17625 and (U9C_RS17600 or U9C_RS05805)

111. 3-oxoacyl-[acyl-carrier-protein] reductase (n-C16:0), EC 1.1.1.100
   3-Oxohexadecanoyl-[acyl-carrier protein] + proton + Nicotinamide adenine dinucleotide phosphate - reduced <-> R-3-hydroxypalmitoyl-[acyl-carrier protein] + Nicotinamide adenine dinucleotide phosphate  (cytosol)
   Genes: U9C_RS17605

112. 3-hydroxyacyl-[acyl-carrier-protein] dehydratase (n-C16:0), EC 4.2.1.59
   R-3-hydroxypalmitoyl-[acyl-carrier protein] -> Water + trans-Hexadec-2-enoyl-[acyl-carrier protein]  (cytosol)

113. enoyl-[acyl-carrier-protein] reductase (NADH) (n-C16:0), EC 1.3.1.9
   proton + Nicotinamide adenine dinucleotide - reduced + trans-Hexadec-2-enoyl-[acyl-carrier protein] -> Nicotinamide adenine dinucleotide + Palmitoyl-ACP (n-C16:0ACP)  (cytosol)
   Genes: U9C_RS05800

114. 3-oxoacyl-[acyl-carrier-protein] synthase (n-C18:0), EC 2.3.1.41
   proton + Malonyl-[acyl-carrier protein] + Palmitoyl-ACP (n-C16:0ACP) -> 3-Oxooctadecanoyl-[acyl-carrier protein] + acyl carrier protein + Carbon dioxide  (cytosol)
   Genes: (U9C_RS05805 or U9C_RS17600) and U9C_RS17625

115. 3-oxoacyl-[acyl-carrier-protein] reductase (n-C18:0), EC 1.1.1.100
   3-Oxooctadecanoyl-[acyl-carrier protein] + proton + Nicotinamide adenine dinucleotide phosphate - reduced <-> (R)-3-Hydroxyoctadecanoyl-[acyl-carrier protein] + Nicotinamide adenine dinucleotide phosphate  (cytosol)
   Genes: U9C_RS17605

116. 3-hydroxyacyl-[acyl-carrier-protein] dehydratase (n-C18:0), EC 4.2.1.59
   (R)-3-Hydroxyoctadecanoyl-[acyl-carrier protein] -> Water + trans-octadec-2-enoyl-[acyl-carrier protein]  (cytosol)

117. enoyl-[acyl-carrier-protein] reductase (NADH) (n-C18:0), EC 1.3.1.9
   proton + Nicotinamide adenine dinucleotide - reduced + trans-octadec-2-enoyl-[acyl-carrier protein] -> Nicotinamide adenine dinucleotide + Octadecanoyl-ACP (n-C18:0ACP)  (cytosol)
   Genes: U9C_RS05800

Genes: U9C_RS17605, U9C_RS17625, U9C_RS17600, U9C_RS05805, U9C_RS05800, WP_002357164.1, U9C_RS06350

Subsystem: Fatty acid synthesis